Transport [erm, mm] in Saccharomyces cerevisiae S288C
Subsystem of The Consensus Genome-Scale Metabolic Model of Yeast (hongzhonglu/digital_cell_course), a genome-scale metabolic model of Saccharomyces cerevisiae S288C. It holds 30 reactions.

1. phosphatidate (1-16:0, 2-16:1) transport, ER membrane-mitochondrial membrane
   phosphatidate (1-16:0, 2-16:1) [endoplasmic reticulum membrane] ⇌ phosphatidate (1-16:0, 2-16:1) [mitochondrial membrane]

2. phosphatidate (1-16:1, 2-16:1) transport, ER membrane-mitochondrial membrane
   phosphatidate (1-16:1, 2-16:1) [endoplasmic reticulum membrane] ⇌ phosphatidate (1-16:1, 2-16:1) [mitochondrial membrane]

3. phosphatidate (1-18:0, 2-16:1) transport, ER membrane-mitochondrial membrane
   phosphatidate (1-18:0, 2-16:1) [endoplasmic reticulum membrane] ⇌ phosphatidate (1-18:0, 2-16:1) [mitochondrial membrane]

4. phosphatidate (1-18:1, 2-16:1) transport, ER membrane-mitochondrial membrane
   phosphatidate (1-18:1, 2-16:1) [endoplasmic reticulum membrane] ⇌ phosphatidate (1-18:1, 2-16:1) [mitochondrial membrane]

5. phosphatidate (1-16:0, 2-18:1) transport, ER membrane-mitochondrial membrane
   phosphatidate (1-16:0, 2-18:1) [endoplasmic reticulum membrane] ⇌ phosphatidate (1-16:0, 2-18:1) [mitochondrial membrane]

6. phosphatidate (1-16:1, 2-18:1) transport, ER membrane-mitochondrial membrane
   phosphatidate (1-16:1, 2-18:1) [endoplasmic reticulum membrane] ⇌ phosphatidate (1-16:1, 2-18:1) [mitochondrial membrane]

7. phosphatidyl-L-serine (1-16:0, 2-16:1) transport, ER membrane-mitochondrial membrane
   phosphatidyl-L-serine (1-16:0, 2-16:1) [endoplasmic reticulum membrane] ⇌ phosphatidyl-L-serine (1-16:0, 2-16:1) [mitochondrial membrane]

8. phosphatidyl-L-serine (1-16:1, 2-16:1) transport, ER membrane-mitochondrial membrane
   phosphatidyl-L-serine (1-16:1, 2-16:1) [endoplasmic reticulum membrane] ⇌ phosphatidyl-L-serine (1-16:1, 2-16:1) [mitochondrial membrane]

9. phosphatidyl-L-serine (1-18:0, 2-16:1) transport, ER membrane-mitochondrial membrane
   phosphatidyl-L-serine (1-18:0, 2-16:1) [endoplasmic reticulum membrane] ⇌ phosphatidyl-L-serine (1-18:0, 2-16:1) [mitochondrial membrane]

10. phosphatidyl-L-serine (1-18:1, 2-16:1) transport, ER membrane-mitochondrial membrane
   phosphatidyl-L-serine (1-18:1, 2-16:1) [endoplasmic reticulum membrane] ⇌ phosphatidyl-L-serine (1-18:1, 2-16:1) [mitochondrial membrane]

11. phosphatidyl-L-serine (1-16:0, 2-18:1) transport, ER membrane-mitochondrial membrane
   phosphatidyl-L-serine (1-16:0, 2-18:1) [endoplasmic reticulum membrane] ⇌ phosphatidyl-L-serine (1-16:0, 2-18:1) [mitochondrial membrane]

12. phosphatidyl-L-serine (1-16:1, 2-18:1) transport, ER membrane-mitochondrial membrane
   phosphatidyl-L-serine (1-16:1, 2-18:1) [endoplasmic reticulum membrane] ⇌ phosphatidyl-L-serine (1-16:1, 2-18:1) [mitochondrial membrane]

13. phosphatidyl-L-serine (1-18:0, 2-18:1) transport, ER membrane-mitochondrial membrane
   phosphatidyl-L-serine (1-18:0, 2-18:1) [endoplasmic reticulum membrane] ⇌ phosphatidyl-L-serine (1-18:0, 2-18:1) [mitochondrial membrane]

14. phosphatidyl-L-serine (1-18:1, 2-18:1) transport, ER membrane-mitochondrial membrane
   phosphatidyl-L-serine (1-18:1, 2-18:1) [endoplasmic reticulum membrane] ⇌ phosphatidyl-L-serine (1-18:1, 2-18:1) [mitochondrial membrane]

15. phosphatidylethanolamine (1-16:0, 2-16:1) transport, mitochondrial membrane-ER membrane
   phosphatidylethanolamine (1-16:0, 2-16:1) [mitochondrial membrane] ⇌ phosphatidylethanolamine (1-16:0, 2-16:1) [endoplasmic reticulum membrane]

16. phosphatidylethanolamine (1-16:1, 2-16:1) transport, mitochondrial membrane-ER membrane
   phosphatidylethanolamine (1-16:1, 2-16:1) [mitochondrial membrane] ⇌ phosphatidylethanolamine (1-16:1, 2-16:1) [endoplasmic reticulum membrane]

17. phosphatidylethanolamine (1-18:0, 2-16:1) transport, mitochondrial membrane-ER membrane
   phosphatidylethanolamine (1-18:0, 2-16:1) [mitochondrial membrane] ⇌ phosphatidylethanolamine (1-18:0, 2-16:1) [endoplasmic reticulum membrane]

18. phosphatidylethanolamine (1-18:1, 2-16:1) transport, mitochondrial membrane-ER membrane
   phosphatidylethanolamine (1-18:1, 2-16:1) [mitochondrial membrane] ⇌ phosphatidylethanolamine (1-18:1, 2-16:1) [endoplasmic reticulum membrane]

19. phosphatidylethanolamine (1-16:0, 2-18:1) transport, mitochondrial membrane-ER membrane
   phosphatidylethanolamine (1-16:0, 2-18:1) [mitochondrial membrane] ⇌ phosphatidylethanolamine (1-16:0, 2-18:1) [endoplasmic reticulum membrane]

20. phosphatidylethanolamine (1-16:1, 2-18:1) transport, mitochondrial membrane-ER membrane
   phosphatidylethanolamine (1-16:1, 2-18:1) [mitochondrial membrane] ⇌ phosphatidylethanolamine (1-16:1, 2-18:1) [endoplasmic reticulum membrane]

21. phosphatidylethanolamine (1-18:0, 2-18:1) transport, mitochondrial membrane-ER membrane
   phosphatidylethanolamine (1-18:0, 2-18:1) [mitochondrial membrane] ⇌ phosphatidylethanolamine (1-18:0, 2-18:1) [endoplasmic reticulum membrane]

22. phosphatidylethanolamine (1-18:1, 2-18:1) transport, mitochondrial membrane-ER membrane
   phosphatidylethanolamine (1-18:1, 2-18:1) [mitochondrial membrane] ⇌ phosphatidylethanolamine (1-18:1, 2-18:1) [endoplasmic reticulum membrane]

23. phosphatidylcholine (1-16:0, 2-16:1) transport, ER membrane-mitochondrial membrane
   phosphatidylcholine (1-16:0, 2-16:1) [endoplasmic reticulum membrane] ⇌ phosphatidylcholine (1-16:0, 2-16:1) [mitochondrial membrane]

24. phosphatidylcholine (1-16:1, 2-16:1) transport, ER membrane-mitochondrial membrane
   phosphatidylcholine (1-16:1, 2-16:1) [endoplasmic reticulum membrane] ⇌ phosphatidylcholine (1-16:1, 2-16:1) [mitochondrial membrane]

25. phosphatidylcholine (1-18:0, 2-16:1) transport, ER membrane-mitochondrial membrane
   phosphatidylcholine (1-18:0, 2-16:1) [endoplasmic reticulum membrane] ⇌ phosphatidylcholine (1-18:0, 2-16:1) [mitochondrial membrane]

26. phosphatidylcholine (1-18:1, 2-16:1) transport, ER membrane-mitochondrial membrane
   phosphatidylcholine (1-18:1, 2-16:1) [endoplasmic reticulum membrane] ⇌ phosphatidylcholine (1-18:1, 2-16:1) [mitochondrial membrane]

27. phosphatidylcholine (1-16:0, 2-18:1) transport, ER membrane-mitochondrial membrane
   phosphatidylcholine (1-16:0, 2-18:1) [endoplasmic reticulum membrane] ⇌ phosphatidylcholine (1-16:0, 2-18:1) [mitochondrial membrane]

28. phosphatidylcholine (1-16:1, 2-18:1) transport, ER membrane-mitochondrial membrane
   phosphatidylcholine (1-16:1, 2-18:1) [endoplasmic reticulum membrane] ⇌ phosphatidylcholine (1-16:1, 2-18:1) [mitochondrial membrane]

29. phosphatidylcholine (1-18:0, 2-18:1) transport, ER membrane-mitochondrial membrane
   phosphatidylcholine (1-18:0, 2-18:1) [endoplasmic reticulum membrane] ⇌ phosphatidylcholine (1-18:0, 2-18:1) [mitochondrial membrane]

30. phosphatidylcholine (1-18:1, 2-18:1) transport, ER membrane-mitochondrial membrane
   phosphatidylcholine (1-18:1, 2-18:1) [endoplasmic reticulum membrane] ⇌ phosphatidylcholine (1-18:1, 2-18:1) [mitochondrial membrane]